Glutathione metabolism in Klebsiella pneumoniae UHKPC32
Subsystem of AGORA2 Klebsiella pneumoniae UHKPC32, a genome-scale metabolic model of Klebsiella pneumoniae UHKPC32, version 2.01. It holds 13 reactions and 28 genes.
Reactions are grouped by the subsystem they have in other AGORA2 strains.

- L-cysteinylglycine + H2O → L-cysteine + Glycine in the cytoplasm. Alanyl Aminopeptidase (Cys-Gly) (EC 3.4.11.1, 3.4.11.2, 3.4.11.23, 3.4.13.-, 3.4.13.18), encoded by WP_002904806.1 or HK48_RS03095 or HK48_RS07505 or HK48_RS13655 or HK48_RS08215 or HK48_RS04735 or HK48_RS15295 or WP_002913953.1 or HK48_RS22185 or HK48_RS15295.
- ATP + L-cysteine + L-glutamate → ADP + gamma-L-Glutamyl-L-cysteine + H+ + phosphate in the cytoplasm. Gamma-Glutamylcysteine Synthetase (EC 6.3.2.2), encoded by WP_002914353.1 or HK48_RS10065.
- ATP + gamma-L-Glutamyl-L-cysteine + Glycine → ADP + Reduced glutathione + H+ + phosphate in the cytoplasm. Glutathione Synthetase (EC 6.3.2.3), encoded by HK48_RS15440.
- 15(S)-HPETE(1-) + 2 Reduced glutathione ⇌ Oxidized glutathione + H2O + (15S)-15-Hydroxy-5,8,11-cis-13-trans-eicosatetraenoate in the cytoplasm. Glutathione: 15-HPETE oxidoreductase, encoded by WP_002901230.1 or WP_002909084.1 or HK48_RS14450.
- 2 Reduced glutathione + NADP+ ⇌ Oxidized glutathione + H+ + NADPH in the cytoplasm. glutathione disulfide reductase (EC 1.8.1.7), encoded by HK48_RS23580.
- 2 Reduced glutathione + Hydrogen peroxide → Oxidized glutathione + 2 H2O in the cytoplasm. Glutathione Peroxidase (EC 1.11.1.9), encoded by HK48_RS14450 or WP_002901230.1 or WP_002909084.1 or WP_002901230.1 or WP_002909084.1 or HK48_RS14450.
- (gamma-Glutamylcysteine)n-glycine + Reduced glutathione ⇌ [Glu(-Cys)]n+1-Gly + Glycine in the cytoplasm. Glutathione:poly(4-glutamyl-cysteinyl)glycine 4-glutamylcysteinyltransferase, encoded by WP_004151873.1 or WP_004151413.1.
- gamma-L-Glutamyl-L-cysteine → 5-oxoprolinate + L-cysteine in the cytoplasm. (5-L-Glutamyl)-L-Amino-Acid 5-Glutamyltransferase (Cyclizing) (EC 2.3.2.4), encoded by WP_002910650.1 or WP_002886724.1.
- 5-oxoprolinate + ATP + 2 H2O → ADP + L-glutamate + H+ + phosphate in the cytoplasm. 5-Oxoproline Amidohydrolase (ATP-Hydrolysing) (Ir) (EC 3.5.2.9), encoded by WP_002916572.1 or HK48_RS15480 or WP_004151024.1.
- L-3-Cyanoalanine + L-glutamate + H+ ⇌ gamma-Glutamyl-beta-cyanoalanine + H2O in the cytoplasm. (5-Glutamyl)-peptide:amino-acid 5-glutamyltransferase (EC 2.3.2.2), encoded by HK48_RS24340 or HK48_RS02705.
- L-3-Cyanoalanine + L-glutamate + 2 H+ → gamma-Glutamyl-3-aminopropiononitrile + CO2 + H2O in the cytoplasm. (5-Glutamyl)-peptide:amino-acid 5-glutamyltransferase (EC 2.3.2.2), encoded by HK48_RS02705 or HK48_RS24340.
- L-cysteinylglycine + L-glutamate → Reduced glutathione + H2O in the cytoplasm. Gamma-glutamyltransferase (EC 2.3.2.2), encoded by HK48_RS24340 or HK48_RS02705.
- N1,N8-Bis(glutathionyl)spermidine + Hydroperoxide ⇌ H2O + ROH + Trypanothione disulfide in the cytoplasm. trypanothione:hydroperoxide oxidoreductase, encoded by WP_002906030.1 or WP_002890386.1 or WP_002913805.1.